Nucleotide sugar metabolism in Streptococcus agalactiae STIR CD 28
Subsystem of AGORA2 Streptococcus agalactiae STIR CD 28, a genome-scale metabolic model of Streptococcus agalactiae STIR CD 28, version 2.01. It holds 4 reactions and 9 genes.

1. CDP-3,6-dideoxy-D-glucose 2-epimerase (DDOGE)
   CDP-3,6-dideoxy-D-glucose <-> CDP-3,6-dideoxy-D-mannose  (cytosol)
   Genes: SAG0132_RS118630 or WP_000717630.1

2. Glucose-1-Phosphate Thymidylyltransferase (G1PTT), EC 2.7.7.24
   dTTP + D-Glucose 1-phosphate + H+ -> dTDP-glucose(2-) + Diphosphate  (cytosol)
   Genes: rfbA [WP_000676112.1] or SAG0132_RS0110705
   MetaNetX MNXR69063

3. DTDPglucose 4, 6-Dehydratase (TDPGDH), EC 4.2.1.46
   dTDP-glucose(2-) -> dTDP-4-dehydro-6-deoxy-alpha-D-glucose(2-) + H2O  (cytosol)
   Genes: WP_000134281.1 or SAG0132_RS114260 or SAG0132_RS113490
   MetaNetX MNXR5009

4. ATP:D-ribose-5-phosphate 1-phosphotransferase (R5PPT)
   ATP + alpha-D-Ribose 5-phosphate <-> ADP + H+ + D-Ribose 1,5-bisphosphate  (cytosol)
   Genes: QOR44_RS05390 [WP_000068109.1] or SAG0132_RS111475